One subsystem of Generated by homology with MetaCyc database (JunGeng/Microbiota-D3), a genome-scale metabolic model of Bacteroides thetaiotaomicron: 6 reactions and 5 genes.

1. dUDP kinase, EC 2.7.4.6
   ATP + dUDP => ADP + dUTP  (system)
   Genes: NP_812836.1

2. dUTP diphosphatase;dUTP pyrophosphohydrolase;deoxyuridine 5'-triphosphate nucleotidohydrolase;deoxyuridine triphosphatase, EC 3.6.1.23, 3.6.1.9
   dUTP + H2O => dUMP + diphosphate + H+  (system)
   Genes: NP_812373.1

3. dTMP synthase;thymidylate synthase;5,10-methylenetetrahydrofolate:dUMP C-methyltransferase, EC 2.1.1.45
   dUMP + (-)CH2H4folate => DIHYDROFOLATE-GLU-N + dTMP  (system)
   Genes: NP_810960.1

4. dTDP kinase, EC 2.7.4.6
   ATP + dTDP => ADP + dTTP  (system)
   Genes: NP_812836.1 or NP_813298.1

5. CDP reductase, EC 1.17.4.1
   CDP + Red-Thioredoxin => dCDP + Ox-Thioredoxin + H2O  (system)
   Genes: NP_811058.1

6. dCDP kinase, EC 2.7.4.6
   ATP + dCDP => ADP + dCTP  (system)
   Genes: NP_812836.1 or NP_813298.1

Subsystem: superpathway of pyrimidine deoxyribonucleotides de novo biosynthesis (E. coli)